One subsystem of Generated by homology with MetaCyc database (JunGeng/Microbiota-D3), a genome-scale metabolic model of Dorea formicigenerans ATCC 27755: 4 reactions and 3 genes.

- acetyl-CoA + alpha-D-galactosamine-1-phosphate → coenzyme A + N-acetyl-alpha-D-galactosamine 1-phosphate + H+ in the system. galactosamine-1-phosphate N-acetyltransferase, encoded by NQ560_RS07195 [WP_005332919.1].
- N-acetyl-alpha-D-galactosamine 1-phosphate + H+ + UTP → UDP-N-acetyl-alpha-D-galactosamine + diphosphate in the system. UDP-N-acetylgalactosamine diphosphorylase (EC 2.7.7.83), encoded by NQ560_RS07195 [WP_005332919.1].
- D-glucose-6-phosphate ⇌ beta-D-fructofuranose 6-phosphate in the system. phosphohexose isomerase;phosphoglucose isomerase;glucose-6-phosphate isomerase;Glucose-6-phosphate isomerase;glucose 6-phosphate isomerase (EC 5.3.1.9), encoded by NQ560_RS14670 [WP_005335044.1].
- beta-D-fructofuranose 6-phosphate + L-glutamine ⇌ D-Glucosamine phosphate + L-glutamate in the system. glutamine:fructose-6-phosphate amidotransferase;D-glucosamine-6-phosphate synthase;glutaminemdashfructose-6-phosphate transaminase;glucosamine:fructose-6-phosphate aminotransferase;L-glutaminemdashD-fructose-6-phosphate aminotransferase;glucosamine-fructose-6-phosphate aminotransferase (EC 2.6.1.16), encoded by glmS [WP_005336007.1].

Genes: glmS, NQ560_RS07195, NQ560_RS14670

Subsystem: UDP-N-acetyl-D-galactosamine biosynthesis III